Pathway: Biosynthesis of secondary metabolites - Staphylococcus aureus subsp. aureus SA268 (CA-MRSA) (part 1 of 2)
KEGG pathway saug01110
Organism: Staphylococcus aureus subsp. aureus SA268 (CA-MRSA) (Prokaryotes > Bacteria > Bacilli > Staphylococcus)
Derived from the reference map by orthology, which does not show that the pathway is active here.
Class: Pathway map

Valine/isoleucine biosynthesis, pyruvate => valine / 2-oxobutanoate => isoleucine (module M00019, complete in this genome)
Step 1: Pyruvate <=> (S)-2-Acetolactate. (S)-2-Acetolactate + CO2 <=> 2 Pyruvate (R00226, EC 2.2.1.6). Catalysed by acetolactate synthase I/II/III large subunit: ilvB (SA268_1966), SA268_2116; acetolactate synthase I/III small subunit: ilvH (SA268_1967).
Step 2: (S)-2-Acetolactate <=> 3-Hydroxy-3-methyl-2-oxobutanoic acid (R05071, EC 1.1.1.86). Catalysed by ketol-acid reductoisomerase: ilvC (SA268_1968).
Step 3: 3-Hydroxy-3-methyl-2-oxobutanoic acid <=> (R)-2,3-Dihydroxy-3-methylbutanoate. (R)-2,3-Dihydroxy-3-methylbutanoate + NADP+ <=> 3-Hydroxy-3-methyl-2-oxobutanoic acid + NADPH + H+ (R04440, EC 1.1.1.86). Catalysed by ketol-acid reductoisomerase: ilvC.
* Alternative to steps 2-3: (S)-2-Acetolactate => (R)-2,3-Dihydroxy-3-methylbutanoate. (R)-2,3-Dihydroxy-3-methylbutanoate + NADP+ <=> (S)-2-Acetolactate + NADPH + H+ (R04439, EC 1.1.1.86). Catalysed by ketol-acid reductoisomerase: ilvC.
Step 4: (R)-2,3-Dihydroxy-3-methylbutanoate <=> 3-Methyl-2-oxobutanoic acid. (R)-2,3-Dihydroxy-3-methylbutanoate <=> 3-Methyl-2-oxobutanoic acid + H2O (R04441, EC 4.2.1.9). Catalysed by dihydroxy-acid dehydratase: ilvD (SA268_1965).
Step 5: 3-Methyl-2-oxobutanoic acid <=> L-Valine. L-Valine + 2-Oxoglutarate <=> 3-Methyl-2-oxobutanoic acid + L-Glutamate (R01214, EC 2.6.1.42). Catalysed by branched-chain amino acid aminotransferase: SA268_0507.
Step 6: New starting compound: 2-Oxobutanoate <=> (S)-2-Aceto-2-hydroxybutanoate. Pyruvate + 2-Oxobutanoate <=> (S)-2-Aceto-2-hydroxybutanoate + CO2 (R08648, EC 2.2.1.6). Catalysed by acetolactate synthase I/II/III large subunit: ilvB, SA268_2116; acetolactate synthase I/III small subunit: ilvH.
Step 7: (S)-2-Aceto-2-hydroxybutanoate <=> (R)-3-Hydroxy-3-methyl-2-oxopentanoate (R05069, EC 1.1.1.86). Catalysed by ketol-acid reductoisomerase: ilvC.
Step 8: (R)-3-Hydroxy-3-methyl-2-oxopentanoate <=> (R)-2,3-Dihydroxy-3-methylpentanoate. (R)-2,3-Dihydroxy-3-methylpentanoate + NADP+ <=> (R)-3-Hydroxy-3-methyl-2-oxopentanoate + NADPH + H+ (R05068, EC 1.1.1.86). Catalysed by ketol-acid reductoisomerase: ilvC.
Step 9: (R)-2,3-Dihydroxy-3-methylpentanoate <=> (S)-3-Methyl-2-oxopentanoic acid. (R)-2,3-Dihydroxy-3-methylpentanoate <=> (S)-3-Methyl-2-oxopentanoic acid + H2O (R05070, EC 4.2.1.9). Catalysed by dihydroxy-acid dehydratase: ilvD.
Step 10: (S)-3-Methyl-2-oxopentanoic acid <=> L-Isoleucine. L-Isoleucine + 2-Oxoglutarate <=> (S)-3-Methyl-2-oxopentanoic acid + L-Glutamate (R02199, EC 2.6.1.42). Catalysed by branched-chain amino acid aminotransferase: SA268_0507.

Riboflavin biosynthesis, plants and bacteria, GTP => riboflavin/FMN/FAD (module M00125, complete in this genome)
Step 1: GTP <=> 2,5-Diamino-6-(5-phospho-D-ribosylamino)pyrimidin-4(3H)-one. GTP + 4 H2O <=> Formate + 2,5-Diamino-6-(5-phospho-D-ribosylamino)pyrimidin-4(3H)-one + 2 Orthophosphate (R00425, EC 3.5.4.25). Catalysed by 3,4-dihydroxy 2-butanone 4-phosphate synthase / GTP cyclohydrolase II: ribA (SA268_1716).
Step 2: 2,5-Diamino-6-(5-phospho-D-ribosylamino)pyrimidin-4(3H)-one <=> 5-Amino-6-(5'-phosphoribosylamino)uracil. 2,5-Diamino-6-(5-phospho-D-ribosylamino)pyrimidin-4(3H)-one + H2O <=> 5-Amino-6-(5'-phosphoribosylamino)uracil + Ammonia (R03459, EC 3.5.4.26). Catalysed by diaminohydroxyphosphoribosylaminopyrimidine deaminase / 5-amino-6-(5-phosphoribosylamino)uracil reductase: ribD (SA268_1718).
Step 3: 5-Amino-6-(5'-phosphoribosylamino)uracil <=> 5-Amino-6-(5'-phospho-D-ribitylamino)uracil. 5-Amino-6-(5'-phospho-D-ribitylamino)uracil + NADP+ <=> 5-Amino-6-(5'-phosphoribosylamino)uracil + NADPH + H+ (R03458, EC 1.1.1.193). Catalysed by diaminohydroxyphosphoribosylaminopyrimidine deaminase / 5-amino-6-(5-phosphoribosylamino)uracil reductase: ribD.
Step 4: 5-Amino-6-(5'-phospho-D-ribitylamino)uracil <=> 5-Amino-6-(1-D-ribitylamino)uracil. 5-Amino-6-(5'-phospho-D-ribitylamino)uracil + H2O <=> 5-Amino-6-(1-D-ribitylamino)uracil + Orthophosphate (R07280, EC 3.1.3.104). Catalysed by 5-amino-6-(5-phospho-D-ribitylamino)uracil phosphatase: SA268_0853.
Step 5: New starting compound: D-Ribulose 5-phosphate <=> L-3,4-Dihydroxybutan-2-one 4-phosphate. D-Ribulose 5-phosphate <=> L-3,4-Dihydroxybutan-2-one 4-phosphate + Formate (R07281, EC 4.1.99.12). Catalysed by 3,4-dihydroxy 2-butanone 4-phosphate synthase / GTP cyclohydrolase II: ribA.
Step 6: 5-Amino-6-(1-D-ribitylamino)uracil + L-3,4-Dihydroxybutan-2-one 4-phosphate <=> 6,7-Dimethyl-8-(D-ribityl)lumazine. 5-Amino-6-(1-D-ribitylamino)uracil + L-3,4-Dihydroxybutan-2-one 4-phosphate <=> 6,7-Dimethyl-8-(D-ribityl)lumazine + 2 H2O + Orthophosphate (R04457, EC 2.5.1.78). Catalysed by 6,7-dimethyl-8-ribityllumazine synthase: ribH (SA268_1715).
Step 7: 6,7-Dimethyl-8-(D-ribityl)lumazine <=> Riboflavin. 2 6,7-Dimethyl-8-(D-ribityl)lumazine <=> Riboflavin + 5-Amino-6-(1-D-ribitylamino)uracil (R00066, EC 2.5.1.9). Catalysed by riboflavin synthase: ribE (SA268_1717).
Step 8: Riboflavin <=> FMN. ATP + Riboflavin <=> ADP + FMN (R00549, EC 2.7.1.26). Catalysed by riboflavin kinase / FMN adenylyltransferase: SA268_1164.
Step 9: FMN <=> FAD. ATP + FMN <=> Diphosphate + FAD (R00161, EC 2.7.7.2). Catalysed by riboflavin kinase / FMN adenylyltransferase: SA268_1164.

Menaquinone biosynthesis, chorismate (+ polyprenyl-PP) => menaquinol (module M00116, complete in this genome)
Step 1: Chorismate <=> Isochorismate (R01717, EC 5.4.4.2). Catalysed by menaquinone-specific isochorismate synthase: SA268_0930.
Step 2: Isochorismate <=> 2-Succinyl-5-enolpyruvyl-6-hydroxy-3-cyclohexene-1-carboxylate. Isochorismate + 2-Oxoglutarate <=> 2-Succinyl-5-enolpyruvyl-6-hydroxy-3-cyclohexene-1-carboxylate + CO2 (R08165, EC 2.2.1.9). Catalysed by 2-succinyl-5-enolpyruvyl-6-hydroxy-3-cyclohexene-1-carboxylate synthase: SA268_0931.
Step 3: 2-Succinyl-5-enolpyruvyl-6-hydroxy-3-cyclohexene-1-carboxylate <=> (1R,6R)-6-Hydroxy-2-succinylcyclohexa-2,4-diene-1-carboxylate. 2-Succinyl-5-enolpyruvyl-6-hydroxy-3-cyclohexene-1-carboxylate <=> (1R,6R)-6-Hydroxy-2-succinylcyclohexa-2,4-diene-1-carboxylate + Pyruvate (R08166, EC 4.2.99.20). Catalysed by 2-succinyl-6-hydroxy-2,4-cyclohexadiene-1-carboxylate synthase: SA268_0932.
Step 4: (1R,6R)-6-Hydroxy-2-succinylcyclohexa-2,4-diene-1-carboxylate <=> 2-Succinylbenzoate. 2-Succinylbenzoate + H2O <=> (1R,6R)-6-Hydroxy-2-succinylcyclohexa-2,4-diene-1-carboxylate (R04031, EC 4.2.1.113). Catalysed by o-succinylbenzoate synthase: SA268_1739.
Step 5: 2-Succinylbenzoate <=> 2-Succinylbenzoyl-CoA. ATP + 2-Succinylbenzoate + CoA <=> AMP + Diphosphate + 2-Succinylbenzoyl-CoA (R04030, EC 6.2.1.26). Catalysed by o-succinylbenzoate---CoA ligase: SA268_1740.
Step 6: 2-Succinylbenzoyl-CoA <=> 1,4-Dihydroxy-2-naphthoyl-CoA. 2-Succinylbenzoyl-CoA <=> 1,4-Dihydroxy-2-naphthoyl-CoA + H2O (R07263, EC 4.1.3.36). Catalysed by naphthoate synthase: menB (SA268_0933).
Step 7: 1,4-Dihydroxy-2-naphthoyl-CoA <=> 1,4-Dihydroxy-2-naphthoate. 1,4-Dihydroxy-2-naphthoyl-CoA + H2O <=> 1,4-Dihydroxy-2-naphthoate + CoA (R07262, EC 3.1.2.28). Catalysed by 1,4-dihydroxy-2-naphthoyl-CoA hydrolase: SA268_0826.
Step 8: 1,4-Dihydroxy-2-naphthoate + all-trans-Polyprenyl diphosphate <=> Demethylmenaquinol. all-trans-Polyprenyl diphosphate + 1,4-Dihydroxy-2-naphthoate <=> Demethylmenaquinol + Diphosphate + CO2 (R10757, EC 2.5.1.74). Catalysed by 1,4-dihydroxy-2-naphthoate polyprenyltransferase: SA268_0929.
Step 9: Demethylmenaquinol <=> Menaquinol. Demethylmenaquinol + S-Adenosyl-L-methionine <=> Menaquinol + S-Adenosyl-L-homocysteine (R09736, EC 2.1.1.163). Catalysed by demethylmenaquinone methyltransferase / 2-methoxy-6-polyprenyl-1,4-benzoquinol methylase: menH (SA268_1364).

Shikimate pathway, phosphoenolpyruvate + erythrose-4P => chorismate (module M00022, complete in this genome)
Step 1: Phosphoenolpyruvate + D-Erythrose 4-phosphate <=> 2-Dehydro-3-deoxy-D-arabino-heptonate 7-phosphate. Phosphoenolpyruvate + D-Erythrose 4-phosphate + H2O <=> 2-Dehydro-3-deoxy-D-arabino-heptonate 7-phosphate + Orthophosphate (R01826, EC 2.5.1.54). Catalysed by 3-deoxy-7-phosphoheptulonate synthase / chorismate mutase: SA268_1686.
Step 2: 2-Dehydro-3-deoxy-D-arabino-heptonate 7-phosphate <=> 3-Dehydroquinate. 2-Dehydro-3-deoxy-D-arabino-heptonate 7-phosphate <=> 3-Dehydroquinate + Orthophosphate (R03083, EC 4.2.3.4). Catalysed by 3-dehydroquinate synthase: aroB (SA268_1359).
Step 3: 3-Dehydroquinate <=> 3-Dehydroshikimate. 3-Dehydroquinate <=> 3-Dehydroshikimate + H2O (R03084, EC 4.2.1.10). Catalysed by 3-dehydroquinate dehydratase I: SA268_0756.
Step 4: 3-Dehydroshikimate <=> Shikimate. Shikimate + NADP+ <=> 3-Dehydroshikimate + NADPH + H+ (R02413, EC 1.1.1.25). Catalysed by shikimate dehydrogenase: aroE (SA268_1553).
Step 5: Shikimate <=> Shikimate 3-phosphate. ATP + Shikimate <=> ADP + Shikimate 3-phosphate (R02412, EC 2.7.1.71). Catalysed by shikimate kinase: SA268_1496.
Step 6: Shikimate 3-phosphate <=> 5-O-(1-Carboxyvinyl)-3-phosphoshikimate. Phosphoenolpyruvate + Shikimate 3-phosphate <=> Orthophosphate + 5-O-(1-Carboxyvinyl)-3-phosphoshikimate (R03460, EC 2.5.1.19). Catalysed by 3-phosphoshikimate 1-carboxyvinyltransferase: aroA (SA268_1358).
Step 7: 5-O-(1-Carboxyvinyl)-3-phosphoshikimate <=> Chorismate. 5-O-(1-Carboxyvinyl)-3-phosphoshikimate <=> Chorismate + Orthophosphate (R01714, EC 4.2.3.5). Catalysed by chorismate synthase: aroC (SA268_1360).

Staphyloferrin B biosynthesis, L-serine => staphyloferrin B (module M00875, complete in this genome)
Step 1: L-Serine <=> O-Phospho-L-serine. ATP + L-Serine <=> ADP + O-Phospho-L-serine (R12344, EC 2.7.1.225). Catalysed by L-serine kinase (ATP) / ParB family transcriptional regulator, heme-responsive regulator: sbnI (SA268_0103).
Step 2: O-Phospho-L-serine <=> N-[(2S)-2-Amino-2-carboxyethyl]-L-glutamate. O-Phospho-L-serine + L-Glutamate <=> N-[(2S)-2-Amino-2-carboxyethyl]-L-glutamate + Orthophosphate (R11705, EC 2.5.1.140). Catalysed by N-(2-amino-2-carboxyethyl)-L-glutamate synthase: sbnA (SA268_0095).
Step 3: N-[(2S)-2-Amino-2-carboxyethyl]-L-glutamate <=> L-2,3-Diaminopropanoate. N-[(2S)-2-Amino-2-carboxyethyl]-L-glutamate + NAD+ + H2O <=> 2-Oxoglutarate + L-2,3-Diaminopropanoate + NADH + H+ (R11655, EC 1.5.1.51). Catalysed by N-[(2S)-2-amino-2-carboxyethyl]-L-glutamate dehydrogenase: sbnB (SA268_0096).
Step 4: L-2,3-Diaminopropanoate + Citrate <=> 2-[(L-Alanin-3-ylcarbamoyl)methyl]-2-hydroxybutanedioate. ATP + L-2,3-Diaminopropanoate + Citrate <=> AMP + Diphosphate + 2-[(L-Alanin-3-ylcarbamoyl)methyl]-2-hydroxybutanedioate (R12308, EC 6.3.2.54). Catalysed by L-2,3-diaminopropanoate---citrate ligase: sbnE (SA268_0099).
Step 5: 2-[(L-Alanin-3-ylcarbamoyl)methyl]-2-hydroxybutanedioate <=> 2-[(2-Aminoethylcarbamoyl)methyl]-2-hydroxybutanedioate. 2-[(L-Alanin-3-ylcarbamoyl)methyl]-2-hydroxybutanedioate <=> 2-[(2-Aminoethylcarbamoyl)methyl]-2-hydroxybutanedioate + CO2 (R12309, EC 4.1.1.117). Catalysed by 2-[(L-alanin-3-ylcarbamoyl)methyl]-2-hydroxybutanedioate decarboxylase: sbnH (SA268_0102).
Step 6: 2-[(2-Aminoethylcarbamoyl)methyl]-2-hydroxybutanedioate <=> 2-[(L-Alanin-3-ylcarbamoyl)methyl]-3-(2-aminoethylcarbamoyl)-2-hydroxypropanoate. ATP + 2-[(2-Aminoethylcarbamoyl)methyl]-2-hydroxybutanedioate + L-2,3-Diaminopropanoate <=> AMP + Diphosphate + 2-[(L-Alanin-3-ylcarbamoyl)methyl]-3-(2-aminoethylcarbamoyl)-2-hydroxypropanoate (R12311, EC 6.3.2.55). Catalysed by 2-[(L-alanin-3-ylcarbamoyl)methyl]-3-(2-aminoethylcarbamoyl)-2-hydroxypropanoate/diaminobutyryl-citryl-ethanolamine synthase: sbnF (SA268_0100).
Step 7: 2-[(L-Alanin-3-ylcarbamoyl)methyl]-3-(2-aminoethylcarbamoyl)-2-hydroxypropanoate <=> Staphyloferrin B. ATP + 2-[(L-Alanin-3-ylcarbamoyl)methyl]-3-(2-aminoethylcarbamoyl)-2-hydroxypropanoate + 2-Oxoglutarate <=> AMP + Diphosphate + Staphyloferrin B (R12312, EC 6.3.2.56). Catalysed by staphyloferrin B/achromobactin synthase: sbnC (SA268_0097).

Tryptophan biosynthesis, chorismate => tryptophan (module M00023, complete in this genome)
Step 1: Chorismate <=> Anthranilate. Chorismate + Ammonia <=> Anthranilate + Pyruvate + H2O (R00985, EC 4.1.3.27). Catalysed by anthranilate synthase component I: trpE (SA268_1264); anthranilate synthase component II: trpG (SA268_1265). Alternatively: Chorismate + L-Glutamine <=> Anthranilate + Pyruvate + L-Glutamate (R00986, EC 4.1.3.27). Catalysed by anthranilate synthase component I: trpE; anthranilate synthase component II: trpG.
Step 2: Anthranilate <=> N-(5-Phospho-D-ribosyl)anthranilate. N-(5-Phospho-D-ribosyl)anthranilate + Diphosphate <=> Anthranilate + 5-Phospho-alpha-D-ribose 1-diphosphate (R01073, EC 2.4.2.18). Catalysed by anthranilate phosphoribosyltransferase: trpD (SA268_1266).
Step 3: N-(5-Phospho-D-ribosyl)anthranilate <=> 1-(2-Carboxyphenylamino)-1-deoxy-D-ribulose 5-phosphate (R03509, EC 5.3.1.24). Catalysed by phosphoribosylanthranilate isomerase: trpF (SA268_1268).
Step 4: 1-(2-Carboxyphenylamino)-1-deoxy-D-ribulose 5-phosphate <=> Indoleglycerol phosphate. 1-(2-Carboxyphenylamino)-1-deoxy-D-ribulose 5-phosphate <=> Indoleglycerol phosphate + CO2 + H2O (R03508, EC 4.1.1.48). Catalysed by indole-3-glycerol phosphate synthase: trpC (SA268_1267).
Step 5: Indoleglycerol phosphate <=> L-Tryptophan. L-Serine + Indoleglycerol phosphate <=> L-Tryptophan + D-Glyceraldehyde 3-phosphate + H2O (R02722, EC 4.2.1.20). Catalysed by tryptophan synthase alpha chain: trpA (SA268_1270); tryptophan synthase beta chain: trpB (SA268_1269).

Threonine biosynthesis, aspartate => homoserine => threonine (module M00018, complete in this genome)
Step 1: L-Aspartate <=> 4-Phospho-L-aspartate. ATP + L-Aspartate <=> ADP + 4-Phospho-L-aspartate (R00480, EC 2.7.2.4). Catalysed by aspartate kinase: SA268_1226, lysC (SA268_1288).
Step 2: 4-Phospho-L-aspartate <=> L-Aspartate 4-semialdehyde. L-Aspartate 4-semialdehyde + Orthophosphate + NADP+ <=> 4-Phospho-L-aspartate + NADPH + H+ (R02291, EC 1.2.1.11). Catalysed by aspartate-semialdehyde dehydrogenase: asd (SA268_1289).
Step 3: L-Aspartate 4-semialdehyde <=> L-Homoserine. L-Homoserine + NAD+ <=> L-Aspartate 4-semialdehyde + NADH + H+ (R01773, EC 1.1.1.3). Catalysed by homoserine dehydrogenase: SA268_1227. Alternatively: L-Homoserine + NADP+ <=> L-Aspartate 4-semialdehyde + NADPH + H+ (R01775, EC 1.1.1.3). Catalysed by homoserine dehydrogenase: SA268_1227.
Step 4: L-Homoserine <=> O-Phospho-L-homoserine. ATP + L-Homoserine <=> ADP + O-Phospho-L-homoserine (R01771, EC 2.7.1.39). Catalysed by homoserine kinase: thrB (SA268_1229).
Step 5: O-Phospho-L-homoserine <=> L-Threonine. O-Phospho-L-homoserine + H2O <=> L-Threonine + Orthophosphate (R01466, EC 4.2.3.1). Catalysed by threonine synthase: thrC (SA268_1228).

Pantothenate biosynthesis, valine/L-aspartate => pantothenate (module M00119, complete in this genome)
Step 1: L-Valine <=> 3-Methyl-2-oxobutanoic acid. Reaction R01214 (SA268_0507), as in step 5 of module M00019.
Step 2: 3-Methyl-2-oxobutanoic acid <=> 2-Dehydropantoate. 5,10-Methylenetetrahydrofolate + 3-Methyl-2-oxobutanoic acid + H2O <=> Tetrahydrofolate + 2-Dehydropantoate (R01226, EC 2.1.2.11). Catalysed by 3-methyl-2-oxobutanoate hydroxymethyltransferase: panB (SA268_2535).
Step 3: 2-Dehydropantoate <=> (R)-Pantoate. (R)-Pantoate + NADP+ <=> 2-Dehydropantoate + NADPH + H+ (R02472, EC 1.1.1.169). Catalysed by 2-dehydropantoate 2-reductase: SA268_2351, SA268_2536.
Step 4: New starting compound: L-Aspartate <=> beta-Alanine. L-Aspartate <=> beta-Alanine + CO2 (R00489, EC 4.1.1.11). Catalysed by aspartate 1-decarboxylase: panD (SA268_2533).
Step 5: (R)-Pantoate + beta-Alanine <=> Pantothenate. ATP + (R)-Pantoate + beta-Alanine <=> AMP + Diphosphate + Pantothenate (R02473, EC 6.3.2.1). Catalysed by pantoate--beta-alanine ligase: panC (SA268_2534).

Staphyloxanthin biosynthesis, bacteria, farnesyl-PP => staphyloxanthin (module M01038, complete in this genome)
Step 1: trans,trans-Farnesyl diphosphate <=> Presqualene diphosphate. 2 trans,trans-Farnesyl diphosphate <=> Diphosphate + Presqualene diphosphate (R00702, EC 2.5.1.96). Catalysed by 4,4'-diapophytoene synthase: crtM (SA268_2478).
Step 2: Presqualene diphosphate <=> 4,4'-Diapophytoene. Presqualene diphosphate <=> 4,4'-Diapophytoene + Diphosphate (R09793, EC 2.5.1.96). Catalysed by 4,4'-diapophytoene synthase: crtM.
Step 3: 4,4'-Diapophytoene <=> 4,4'-Diaponeurosporene. 4,4'-Diapophytoene + 3 FAD <=> 4,4'-Diaponeurosporene + 3 FADH2 (R07653, EC 1.3.8.2). Catalysed by 4,4'-diapophytoene desaturase: crtN (SA268_2477).
Step 4: 4,4'-Diaponeurosporene => 4,4'-Diaponeurosporen-4-al. 4,4'-Diaponeurosporene + 2 Reduced acceptor + 2 Oxygen <=> 4,4'-Diaponeurosporen-4-al + 2 Acceptor + 3 H2O (R09727, EC 1.14.99.44). Catalysed by diapolycopene oxygenase: SA268_2480.
Step 5: 4,4'-Diaponeurosporen-4-al => 4,4'-Diaponeurosporenic acid. 4,4'-Diaponeurosporen-4-al + Reduced acceptor + Oxygen <=> 4,4'-Diaponeurosporenic acid + Acceptor + H2O (R09728, EC 1.2.99.-). Catalysed by 4,4'-diapolycopenoate synthase / 4,4'-diaponeurosporenal dehydrogenase: SA268_1918; diapolycopene oxygenase: SA268_2480.
Step 6: 4,4'-Diaponeurosporenic acid <=> Glucosyl-4,4'-diaponeurosporenoate (R07655, EC 2.4.1.-). Catalysed by 4,4'-diaponeurosporenoate glycosyltransferase: SA268_2479.
Step 7: Glucosyl-4,4'-diaponeurosporenoate <=> Staphyloxanthin (R07656, EC 2.3.1.-). Catalysed by glycosyl-4,4'-diaponeurosporenoate acyltransferase: SA268_2481.

Leucine biosynthesis, 2-oxoisovalerate => 2-oxoisocaproate (module M00432, complete in this genome)
Step 1: 3-Methyl-2-oxobutanoic acid + Acetyl-CoA <=> alpha-Isopropylmalate. alpha-Isopropylmalate + CoA <=> Acetyl-CoA + 3-Methyl-2-oxobutanoic acid + H2O (R01213, EC 2.3.3.13). Catalysed by 2-isopropylmalate synthase: leuA (SA268_1969).
Step 2: alpha-Isopropylmalate <=> (2R,3S)-3-Isopropylmalate. alpha-Isopropylmalate <=> 2-Isopropylmaleate + H2O (R03968, EC 4.2.1.33). Catalysed by 3-isopropylmalate/(R)-2-methylmalate dehydratase large subunit: leuC (SA268_1971); 3-isopropylmalate/(R)-2-methylmalate dehydratase small subunit: leuD (SA268_1972). Then: (2R,3S)-3-Isopropylmalate <=> 2-Isopropylmaleate + H2O (R04001, EC 4.2.1.33). Catalysed by 3-isopropylmalate/(R)-2-methylmalate dehydratase large subunit: leuC; 3-isopropylmalate/(R)-2-methylmalate dehydratase small subunit: leuD.
Step 3: (2R,3S)-3-Isopropylmalate => 4-Methyl-2-oxopentanoate. (2R,3S)-3-Isopropylmalate + NAD+ <=> (2S)-2-Isopropyl-3-oxosuccinate + NADH + H+ (R04426, EC 1.1.1.85). Catalysed by 3-isopropylmalate dehydrogenase: leuB (SA268_1970). Then: 4-Methyl-2-oxopentanoate + CO2 <=> (2S)-2-Isopropyl-3-oxosuccinate (R01652). Non-enzymatic.

C10-C20 isoprenoid biosynthesis, bacteria (module M00364, complete in this genome)
Step 1: Dimethylallyl diphosphate + Isopentenyl diphosphate <=> Geranyl diphosphate. Dimethylallyl diphosphate + Isopentenyl diphosphate <=> Diphosphate + Geranyl diphosphate (R01658, EC 2.5.1.1). Catalysed by geranylgeranyl diphosphate synthase, type II: SA268_1480.
Step 2: Geranyl diphosphate + Isopentenyl diphosphate <=> trans,trans-Farnesyl diphosphate. Geranyl diphosphate + Isopentenyl diphosphate <=> Diphosphate + trans,trans-Farnesyl diphosphate (R02003, EC 2.5.1.10). Catalysed by geranylgeranyl diphosphate synthase, type II: SA268_1480.
Step 3: trans,trans-Farnesyl diphosphate + Isopentenyl diphosphate <=> Geranylgeranyl diphosphate. trans,trans-Farnesyl diphosphate + Isopentenyl diphosphate <=> Diphosphate + Geranylgeranyl diphosphate (R02061, EC 2.5.1.29). Catalysed by geranylgeranyl diphosphate synthase, type II: SA268_1480.

Staphyloferrin A biosynthesis, L-ornithine => staphyloferrin A (module M00876, complete in this genome)
Step 1: L-Ornithine <=> D-Ornithine (R00672, EC 5.1.1.12). Catalysed by ornithine racemase: SA268_2088.
Step 2: D-Ornithine + Citrate <=> N5-Citryl-D-ornithine. D-Ornithine + Citrate + ATP <=> N5-Citryl-D-ornithine + AMP + Diphosphate (R12353, EC 6.3.2.58). Catalysed by D-ornithine---citrate ligase: SA268_2091.
Step 3: N5-Citryl-D-ornithine + Citrate <=> Staphyloferrin A. N5-Citryl-D-ornithine + Citrate + ATP <=> Staphyloferrin A + AMP + Diphosphate (R12354, EC 6.3.2.57). Catalysed by staphyloferrin A synthase: SA268_2089.

Cysteine biosynthesis, serine => cysteine (module M00021, complete in this genome)
Step 1: L-Serine <=> O-Acetyl-L-serine. L-Serine + Acetyl-CoA <=> O-Acetyl-L-serine + CoA (R00586, EC 2.3.1.30). Catalysed by serine O-acetyltransferase: cysE (SA268_0481).
Step 2: O-Acetyl-L-serine + Hydrogen sulfide <=> L-Cysteine. O-Acetyl-L-serine + Hydrogen sulfide <=> L-Cysteine + Acetate (R00897, EC 2.5.1.47). Catalysed by cysteine synthase: SA268_0465.

Histidine biosynthesis, PRPP => histidine (module M00026, partly present)
Step 1: 5-Phospho-alpha-D-ribose 1-diphosphate <=> 1-(5-Phospho-D-ribosyl)-ATP. 1-(5-Phospho-D-ribosyl)-ATP + Diphosphate <=> ATP + 5-Phospho-alpha-D-ribose 1-diphosphate (R01071, EC 2.4.2.17). Catalysed by ATP phosphoribosyltransferase: hisG (SA268_2618).
Step 2: 1-(5-Phospho-D-ribosyl)-ATP <=> Phosphoribosyl-AMP. 1-(5-Phospho-D-ribosyl)-ATP + H2O <=> Phosphoribosyl-AMP + Diphosphate (R04035, EC 3.6.1.31). Catalysed by phosphoribosyl-AMP cyclohydrolase / phosphoribosyl-ATP pyrophosphohydrolase: hisIE (SA268_2611).
Step 3: Phosphoribosyl-AMP <=> 5-(5-Phospho-D-ribosylaminoformimino)-1-(5-phosphoribosyl)-imidazole-4-carboxamide. Phosphoribosyl-AMP + H2O <=> 5-(5-Phospho-D-ribosylaminoformimino)-1-(5-phosphoribosyl)-imidazole-4-carboxamide (R04037, EC 3.5.4.19). Catalysed by phosphoribosyl-AMP cyclohydrolase / phosphoribosyl-ATP pyrophosphohydrolase: hisIE.
Step 4: 5-(5-Phospho-D-ribosylaminoformimino)-1-(5-phosphoribosyl)-imidazole-4-carboxamide <=> N-(5'-Phospho-D-1'-ribulosylformimino)-5-amino-1-(5''-phospho-D-ribosyl)-4-imidazolecarboxamide (R04640, EC 5.3.1.16). Catalysed by phosphoribosylformimino-5-aminoimidazole carboxamide ribotide isomerase: hisA (SA268_2613).
Step 5: N-(5'-Phospho-D-1'-ribulosylformimino)-5-amino-1-(5''-phospho-D-ribosyl)-4-imidazolecarboxamide <=> D-erythro-1-(Imidazol-4-yl)glycerol 3-phosphate. N-(5'-Phospho-D-1'-ribulosylformimino)-5-amino-1-(5''-phospho-D-ribosyl)-4-imidazolecarboxamide + L-Glutamine <=> D-erythro-1-(Imidazol-4-yl)glycerol 3-phosphate + 1-(5'-Phosphoribosyl)-5-amino-4-imidazolecarboxamide + L-Glutamate (R04558, EC 4.3.2.10). Catalysed by imidazole glycerol-phosphate synthase subunit HisF: hisF (SA268_2612); imidazole glycerol-phosphate synthase subunit HisH: hisH (SA268_2614).
Step 6: D-erythro-1-(Imidazol-4-yl)glycerol 3-phosphate <=> 3-(Imidazol-4-yl)-2-oxopropyl phosphate. D-erythro-1-(Imidazol-4-yl)glycerol 3-phosphate <=> 3-(Imidazol-4-yl)-2-oxopropyl phosphate + H2O (R03457, EC 4.2.1.19). Catalysed by imidazoleglycerol-phosphate dehydratase: hisB (SA268_2615).
Step 7: 3-(Imidazol-4-yl)-2-oxopropyl phosphate <=> L-Histidinol phosphate. L-Histidinol phosphate + 2-Oxoglutarate <=> 3-(Imidazol-4-yl)-2-oxopropyl phosphate + L-Glutamate (R03243, EC 2.6.1.9). Catalysed by histidinol-phosphate aminotransferase: SA268_0676, hisC (SA268_2616).
Step 8: L-Histidinol phosphate <=> L-Histidinol. Reaction R03013. No gene is listed for this step.
Step 9: L-Histidinol <=> L-Histidinal. L-Histidinol + NAD+ <=> L-Histidinal + NADH + H+ (R03012, EC 1.1.1.23). Catalysed by histidinol dehydrogenase: hisD (SA268_2617).
Step 10: L-Histidinal <=> L-Histidine. L-Histidinal + H2O + NAD+ <=> L-Histidine + NADH + H+ (R01163, EC 1.1.1.23). Catalysed by histidinol dehydrogenase: hisD.

Heme biosynthesis, plants and bacteria, glutamate => heme (module M00121, partly present)
Step 1: L-Glutamate <=> L-Glutamyl-tRNA(Glu). Reaction R05578. No gene is listed for this step.
Step 2: L-Glutamyl-tRNA(Glu) <=> (S)-4-Amino-5-oxopentanoate. L-Glutamyl-tRNA(Glu) + NADPH + H+ <=> (S)-4-Amino-5-oxopentanoate + tRNA(Glu) + NADP+ (R04109, EC 1.2.1.70). Catalysed by glutamyl-tRNA reductase: hemA (SA268_1621).
Step 3: (S)-4-Amino-5-oxopentanoate <=> 5-Aminolevulinate. 5-Aminolevulinate <=> (S)-4-Amino-5-oxopentanoate (R02272, EC 5.4.3.8). Catalysed by glutamate-1-semialdehyde 2,1-aminomutase: hemL (SA268_1616), SA268_1860.
Step 4: 5-Aminolevulinate <=> Porphobilinogen. 2 5-Aminolevulinate <=> Porphobilinogen + 2 H2O (R00036, EC 4.2.1.24). Catalysed by porphobilinogen synthase: hemB (SA268_1617).
Step 5: Porphobilinogen <=> Hydroxymethylbilane. 4 Porphobilinogen + H2O <=> Hydroxymethylbilane + 4 Ammonia (R00084, EC 2.5.1.61). Catalysed by hydroxymethylbilane synthase: hemC (SA268_1619).
Step 6: Hydroxymethylbilane <=> Uroporphyrinogen III. Hydroxymethylbilane <=> Uroporphyrinogen III + H2O (R03165, EC 4.2.1.75). Catalysed by uroporphyrinogen-III synthase: hemD (SA268_1618).
Step 7: Uroporphyrinogen III <=> Coproporphyrinogen III. Uroporphyrinogen III <=> Coproporphyrinogen III + 4 CO2 (R03197, EC 4.1.1.37). Catalysed by uroporphyrinogen decarboxylase: hemE (SA268_1831).
Step 8: Coproporphyrinogen III <=> Protoporphyrinogen IX. Reaction R03220 or R06895. No gene is listed for this step.
Step 9: Protoporphyrinogen IX <=> Protoporphyrin. Protoporphyrinogen IX + 3 Oxygen <=> Protoporphyrin + 3 Hydrogen peroxide (R03222, EC 1.3.3.4). Catalysed by protoporphyrinogen/coproporphyrinogen III oxidase: hemY (SA268_1829).
Step 10: Protoporphyrin <=> Heme. Protoporphyrin + Fe2+ <=> Heme + 2 H+ (R00310, EC 4.98.1.1). Catalysed by protoporphyrin/coproporphyrin ferrochelatase: hemH (SA268_1830).

Siroheme biosynthesis, glutamyl-tRNA => siroheme (module M00846, partly present)
Step 1: L-Glutamyl-tRNA(Glu) <=> (S)-4-Amino-5-oxopentanoate. Reaction R04109 (hemA), as in step 2 of module M00121.
Step 2: (S)-4-Amino-5-oxopentanoate <=> 5-Aminolevulinate. Reaction R02272 (hemL, SA268_1860), as in step 3 of module M00121.
Step 3: 5-Aminolevulinate <=> Porphobilinogen. Reaction R00036 (hemB), as in step 4 of module M00121.
Step 4: Porphobilinogen <=> Hydroxymethylbilane. Reaction R00084 (hemC), as in step 5 of module M00121.
Step 5: Hydroxymethylbilane <=> Uroporphyrinogen III. Reaction R03165 (hemD), as in step 6 of module M00121.
Step 6: Uroporphyrinogen III <=> Precorrin 2. 2 S-Adenosyl-L-methionine + Uroporphyrinogen III <=> 2 S-Adenosyl-L-homocysteine + Precorrin 2 (R03194, EC 2.1.1.107). Catalysed by uroporphyrin-III C-methyltransferase: SA268_2304.
Step 7: Precorrin 2 <=> Sirohydrochlorin. Precorrin 2 + NAD+ <=> Sirohydrochlorin + NADH + H+ (R03947, EC 1.3.1.76). Catalysed by precorrin-2 dehydrogenase: SA268_2555.
Step 8: Sirohydrochlorin <=> Siroheme. Reaction R02864. No gene is listed for this step.

Lysine biosynthesis, DAP aminotransferase pathway, aspartate => lysine (module M00527, partly present)
Step 1: L-Aspartate <=> 4-Phospho-L-aspartate. Reaction R00480 (SA268_1226, lysC), as in step 1 of module M00018.
Step 2: 4-Phospho-L-aspartate <=> L-Aspartate 4-semialdehyde. Reaction R02291 (asd), as in step 2 of module M00018.
Step 3: L-Aspartate 4-semialdehyde <=> (2S,4S)-4-Hydroxy-2,3,4,5-tetrahydrodipicolinate. L-Aspartate 4-semialdehyde + Pyruvate <=> (2S,4S)-4-Hydroxy-2,3,4,5-tetrahydrodipicolinate + H2O (R10147, EC 4.3.3.7). Catalysed by 4-hydroxy-tetrahydrodipicolinate synthase: dapA (SA268_1290).
Step 4: (2S,4S)-4-Hydroxy-2,3,4,5-tetrahydrodipicolinate <=> 2,3,4,5-Tetrahydrodipicolinate. 2,3,4,5-Tetrahydrodipicolinate + NAD+ + H2O <=> (2S,4S)-4-Hydroxy-2,3,4,5-tetrahydrodipicolinate + NADH + H+ (R04198, EC 1.17.1.8). Catalysed by 4-hydroxy-tetrahydrodipicolinate reductase: dapB (SA268_1291). Alternatively: 2,3,4,5-Tetrahydrodipicolinate + NADP+ + H2O <=> (2S,4S)-4-Hydroxy-2,3,4,5-tetrahydrodipicolinate + NADPH + H+ (R04199, EC 1.17.1.8). Catalysed by 4-hydroxy-tetrahydrodipicolinate reductase: dapB.
Step 5: 2,3,4,5-Tetrahydrodipicolinate <=> LL-2,6-Diaminoheptanedioate. Reaction R07613. No gene is listed for this step.
Step 6: LL-2,6-Diaminoheptanedioate <=> meso-2,6-Diaminoheptanedioate. Reaction R02735. No gene is listed for this step.
Step 7: meso-2,6-Diaminoheptanedioate <=> L-Lysine. meso-2,6-Diaminoheptanedioate <=> L-Lysine + CO2 (R00451, EC 4.1.1.20). Catalysed by diaminopimelate decarboxylase: lysA (SA268_1295).

C5 isoprenoid biosynthesis, mevalonate pathway (module M00095, partly present)
Step 1: Acetyl-CoA <=> Acetoacetyl-CoA. 2 Acetyl-CoA <=> CoA + Acetoacetyl-CoA (R00238, EC 2.3.1.16, 2.3.1.9). Catalysed by acetyl-CoA C-acetyltransferase: thl (SA268_0323), SA268_0529; acetyl-CoA acyltransferase: fadA (SA268_0200).
Step 2: Acetoacetyl-CoA + Acetyl-CoA <=> (S)-3-Hydroxy-3-methylglutaryl-CoA. (S)-3-Hydroxy-3-methylglutaryl-CoA + CoA <=> Acetyl-CoA + H2O + Acetoacetyl-CoA (R01978, EC 2.3.3.10). Catalysed by hydroxymethylglutaryl-CoA synthase: mvaS (SA268_2460).
Step 3: (S)-3-Hydroxy-3-methylglutaryl-CoA <=> (R)-Mevalonate. Reaction R02082. No gene is listed for this step.
Step 4: (R)-Mevalonate <=> (R)-5-Phosphomevalonate. ATP + (R)-Mevalonate <=> ADP + (R)-5-Phosphomevalonate (R02245, EC 2.7.1.36). Catalysed by mevalonate kinase: mvaK1 (SA268_0544).
Step 5: (R)-5-Phosphomevalonate <=> (R)-5-Diphosphomevalonate. ATP + (R)-5-Phosphomevalonate <=> ADP + (R)-5-Diphosphomevalonate (R03245, EC 2.7.4.2). Catalysed by phosphomevalonate kinase: mvaK2 (SA268_0546).
Step 6: (R)-5-Diphosphomevalonate <=> Isopentenyl diphosphate. ATP + (R)-5-Diphosphomevalonate <=> ADP + Orthophosphate + Isopentenyl diphosphate + CO2 (R01121, EC 4.1.1.33). Catalysed by diphosphomevalonate decarboxylase: mvaD (SA268_0545).
Step 7: Isopentenyl diphosphate <=> Dimethylallyl diphosphate (R01123, EC 5.3.3.2). Catalysed by isopentenyl-diphosphate Delta-isomerase: fni (SA268_2249).

Ornithine-ammonia cycle (module M00978, partly present)
Step 1: Ammonia <=> L-Glutamine. ATP + L-Glutamate + Ammonia <=> ADP + Orthophosphate + L-Glutamine (R00253, EC 6.3.1.2). Catalysed by glutamine synthetase: glnA (SA268_1201).
Step 2: L-Glutamine <=> Carbamoyl phosphate. 2 ATP + L-Glutamine + HCO3- + H2O <=> 2 ADP + Orthophosphate + L-Glutamate + Carbamoyl phosphate (R00575, EC 6.3.5.5). Catalysed by carbamoyl-phosphate synthase large subunit: pyrAB (SA268_1094); carbamoyl-phosphate synthase small subunit: pyrAA (SA268_1093).
Step 3: Carbamoyl phosphate <=> L-Citrulline. Carbamoyl phosphate + L-Ornithine <=> Orthophosphate + L-Citrulline (R01398, EC 2.1.3.3). Catalysed by ornithine carbamoyltransferase: otc (SA268_1057), arcB (SA268_2571).
Step 4: L-Citrulline <=> N-(L-Arginino)succinate. ATP + L-Citrulline + L-Aspartate <=> AMP + Diphosphate + N-(L-Arginino)succinate (R01954, EC 6.3.4.5). Catalysed by argininosuccinate synthase: argG (SA268_0843).
Step 5: N-(L-Arginino)succinate <=> L-Arginine. N-(L-Arginino)succinate <=> Fumarate + L-Arginine (R01086, EC 4.3.2.1). Catalysed by argininosuccinate lyase: argH (SA268_0842).
Step 6: L-Arginine <=> CO2 + Ammonia. Reaction R13308. No gene is listed for this step.

Phenylalanine biosynthesis, chorismate => phenylpyruvate => phenylalanine (module M00024, partly present)
Step 1: Chorismate <=> Prephenate (R01715, EC 5.4.99.5). Catalysed by chorismate mutase: SA268_1599; 3-deoxy-7-phosphoheptulonate synthase / chorismate mutase: SA268_1686.
Step 2: Prephenate <=> Phenylpyruvate. Prephenate <=> Phenylpyruvate + H2O + CO2 (R01373, EC 4.2.1.51). Catalysed by prephenate dehydratase: SA268_1912.
Step 3: Phenylpyruvate <=> L-Phenylalanine. L-Phenylalanine + 2-Oxoglutarate <=> Phenylpyruvate + L-Glutamate (R00694, EC 2.6.1.9). Catalysed by histidinol-phosphate aminotransferase: SA268_0676, hisC.

Further reactions
* 3-Oxo-OPC8-CoA <=> OPC6-CoA. OPC6-CoA + Acetyl-CoA <=> CoA + 3-Oxo-OPC8-CoA (R07891, EC 2.3.1.16). Catalysed by acetyl-CoA acyltransferase: fadA.
* 3-Oxo-OPC6-CoA <=> OPC4-CoA. OPC4-CoA + Acetyl-CoA <=> CoA + 3-Oxo-OPC6-CoA (R07895, EC 2.3.1.16). Catalysed by acetyl-CoA acyltransferase: fadA.
* 3-Oxo-OPC4-CoA <=> (+)-7-Isojasmonic acid CoA. (+)-7-Isojasmonic acid CoA + Acetyl-CoA <=> CoA + 3-Oxo-OPC4-CoA (R07899, EC 2.3.1.16). Catalysed by acetyl-CoA acyltransferase: fadA.
* (S)-3-Hydroxy-3-methylglutaryl-CoA <=> (R)-Mevalonate. (R)-Mevalonate + CoA + 2 NAD+ <=> (S)-3-Hydroxy-3-methylglutaryl-CoA + 2 NADH + 2 H+ (R02081, EC 1.1.1.88). Catalysed by hydroxymethylglutaryl-CoA reductase: mvaA (SA268_2459).
* 2-Phosphoglycolate <=> Glycolate. 2-Phosphoglycolate + H2O <=> Glycolate + Orthophosphate (R01334, EC 3.1.3.18). Catalysed by phosphoglycolate phosphatase: SA268_0508, SA268_0526.
* Hydrogen peroxide <=> Oxygen. 2 Hydrogen peroxide <=> Oxygen + 2 H2O (R00009, EC 1.11.1.6). Catalysed by catalase: katA (SA268_1233).
* Glycine <=> L-Serine. 5,10-Methylenetetrahydrofolate + Glycine + H2O <=> Tetrahydrofolate + L-Serine (R00945, EC 2.1.2.1). Catalysed by glycine hydroxymethyltransferase: glyA (SA268_2026).
* Hydroxypyruvate <=> D-Glycerate. D-Glycerate + NAD+ <=> Hydroxypyruvate + NADH + H+ (R01388, EC 1.1.1.26). Catalysed by glyoxylate reductase: SA268_0812.
* Glycine <=> Ammonia. Glycine + Tetrahydrofolate + NAD+ <=> 5,10-Methylenetetrahydrofolate + Ammonia + CO2 + NADH + H+ (R01221, EC 1.4.1.27). Catalysed by glycine cleavage system P protein (glycine dehydrogenase) subunit 1: SA268_1494; glycine cleavage system P protein (glycine dehydrogenase) subunit 2: SA268_1493; dihydrolipoyl dehydrogenase: pdhD (SA268_0984), bfmBC (SA268_1477); glycine cleavage system T protein (aminomethyltransferase): gcvT (SA268_1495); glycine cleavage system H protein: gcvH (SA268_0760).
* 2-Methoxy-6-all-trans-polyprenyl-1,4-benzoquinol <=> 5-Methoxy-2-methyl-3-(all-trans-polyprenyl)benzene-1,4-diol. S-Adenosyl-L-methionine + 2-Methoxy-6-all-trans-polyprenyl-1,4-benzoquinol <=> S-Adenosyl-L-homocysteine + 5-Methoxy-2-methyl-3-(all-trans-polyprenyl)benzene-1,4-diol (R09737, EC 2.1.1.201). Catalysed by demethylmenaquinone methyltransferase / 2-methoxy-6-polyprenyl-1,4-benzoquinol methylase: menH.
* D-Fructose 6-phosphate <=> D-Mannose 6-phosphate. D-Mannose 6-phosphate <=> D-Fructose 6-phosphate (R00772, EC 5.3.1.8). Catalysed by mannose-6-phosphate isomerase: SA268_2057, pmi (SA268_2579).
* 4-(Cytidine 5'-diphospho)-2-C-methyl-D-erythritol <=> 2-Phospho-4-(cytidine 5'-diphospho)-2-C-methyl-D-erythritol. 4-(Cytidine 5'-diphospho)-2-C-methyl-D-erythritol + ATP <=> 2-Phospho-4-(cytidine 5'-diphospho)-2-C-methyl-D-erythritol + ADP (R05634, EC 2.7.1.148). Catalysed by 4-diphosphocytidyl-2-C-methyl-D-erythritol kinase: ispE (SA268_0446).
* Anthraniloyl-CoA <=> 2-Methylquinolin-4-ol. Anthraniloyl-CoA + 2 Malonyl-CoA <=> 2-Methylquinolin-4-ol + 3 CO2 + 3 CoA (R12049, EC 2.3.1.-). Catalysed by acyl carrier protein: acpP (SA268_1124).
* Indoleglycerol phosphate <=> Indole. Indoleglycerol phosphate <=> Indole + D-Glyceraldehyde 3-phosphate (R02340, EC 4.2.1.20). Catalysed by tryptophan synthase alpha chain: trpA; tryptophan synthase beta chain: trpB.
* L-Methionine <=> S-Adenosyl-L-methionine. Orthophosphate + Diphosphate + S-Adenosyl-L-methionine <=> ATP + L-Methionine + H2O (R00177, EC 2.5.1.6). Catalysed by S-adenosylmethionine synthetase: SA268_1734.
* Acetyl-CoA + Oxaloacetate <=> Citrate. Citrate + CoA <=> Acetyl-CoA + H2O + Oxaloacetate (R00351, EC 2.3.3.5). Catalysed by 2-methylcitrate synthase: citZ (SA268_1643).
* Citrate <=> cis-Aconitate. Citrate <=> cis-Aconitate + H2O (R01325, EC 4.2.1.3). Catalysed by aconitate hydratase A / 2-methylisocitrate dehydratase: citB (SA268_1248).
* cis-Aconitate <=> Isocitrate. Isocitrate <=> cis-Aconitate + H2O (R01900, EC 4.2.1.3). Catalysed by aconitate hydratase A / 2-methylisocitrate dehydratase: citB.
* Fe-coproporphyrin III <=> Heme. Fe-coproporphyrin III + 2 Hydrogen peroxide <=> Heme + 2 CO2 + 4 H2O (R11522, EC 1.3.98.5). Catalysed by hydrogen peroxide-dependent heme synthase: SA268_0541.
* L-Arogenate <=> L-Phenylalanine. L-Arogenate <=> L-Phenylalanine + H2O + CO2 (R00691, EC 4.2.1.51). Catalysed by prephenate dehydratase: SA268_1912.
